Inorganic Ion Transport and Metabolism in Oceanithermus profundus DSM 14977
Subsystem of KBase model GCF_000183745.1, a genome-scale metabolic model of Oceanithermus profundus DSM 14977. It holds 8 reactions and 9 genes.
The model file names no subsystems; reactions are grouped by the subsystem or pathway that their identifiers have in BiGG, VMH, KEGG or MetaCyc, so a group may be only a fragment of its pathway.

1. nitrite transport in via proton symport, reversible (rxn05625_c0)
   H+ [extracellular space] + Nitrite [extracellular space] <=> H+ [cytosol] + Nitrite [cytosol]
   Genes: OCEPR_RS07200

2. Cadmium-translocating P-type ATPase (rxn05516_c0), EC 3.6.3.3, 3.6.3.46, 3.A.3.-.-
   H2O [cytosol] + ATP [cytosol] + Cd2+ [cytosol] => ADP [cytosol] + Phosphate [cytosol] + H+ [cytosol] + Cd2+ [extracellular space]
   Genes: OCEPR_RS00160 and OCEPR_RS09450

3. iron (II) transport via ABC system (rxn05555_c0)
   H2O [cytosol] + ATP [cytosol] + Fe2+ [extracellular space] => ADP [cytosol] + Phosphate [cytosol] + H+ [cytosol] + Fe2+ [cytosol]
   Genes: OCEPR_RS10150

4. phosphate-transporting ATPase (rxn05145_c0), EC 3.6.3.27, 3.A.1.7.-, 7.3.2.1
   H2O [cytosol] + ATP [cytosol] + Phosphate [extracellular space] <=> ADP [cytosol] + 2 Phosphate [cytosol] + H+ [cytosol]
   Genes: OCEPR_RS09240 and OCEPR_RS09250 and OCEPR_RS09245 and OCEPR_RS09255

5. zinc transport via ABC system (rxn05150_c0), EC 3.A.1.15.-, 7.2.2.s
   H2O [cytosol] + ATP [cytosol] + Zn2+ [extracellular space] => ADP [cytosol] + Phosphate [cytosol] + Zn2+ [cytosol] + H+ [cytosol]
   Genes: OCEPR_RS04655

6. ATP phosphohydrolase (ferric-ion-transporting) (rxn05195_c0), EC 3.6.3.30, 7.2.2.e
   H2O [cytosol] + ATP [cytosol] + fe3 [extracellular space] => ADP [cytosol] + Phosphate [cytosol] + H+ [cytosol] + fe3 [cytosol]

7. Mercury (Hg+2) ABC transporter (rxn10343_c0)
   H2O [cytosol] + ATP [cytosol] + Hg2+ [cytosol] => ADP [cytosol] + Phosphate [cytosol] + H+ [cytosol] + Hg2+ [extracellular space]
   Genes: OCEPR_RS00160 and OCEPR_RS09450

8. Hydrogen sulfide oxidation (rxn08688_c0)
   Sulfate + H+ => 2 O2 + H2S  (cytosol)